A KEGG organism pathway
Organism: Dolichospermum sp. DL01 (Prokaryotes > Bacteria > Cyanobacteriota > Dolichospermum)
Derived from the reference map by orthology, which does not show that the pathway is active here.
Only part of this genome's gene assignments is listed here.

[Reaction sequence 1]
(1) L-Serine => O-Acetyl-L-serine. L-Serine + Acetyl-CoA <=> O-Acetyl-L-serine + CoA (R00586, EC 2.3.1.30). Catalysed by serine O-acetyltransferase: cysE (HEQ26_05760), cysE (HEQ26_12340).
(2) O-Acetyl-L-serine + Hydrogen sulfide => L-Cysteine. O-Acetyl-L-serine + Hydrogen sulfide <=> L-Cysteine + Acetate (R00897, EC 2.5.1.47). Catalysed by cysteine synthase: HEQ26_16635.

[Reaction sequence 2 (genes listed for only part of it)]
(1) Sulfate <=> Adenylyl sulfate. ATP + Sulfate <=> Diphosphate + Adenylyl sulfate (R00529, EC 2.7.7.4). Catalysed by sulfate adenylyltransferase: sat (HEQ26_18145).
(2) Adenylyl sulfate => 3'-Phosphoadenylyl sulfate. Reaction R00509.
(3) 3'-Phosphoadenylyl sulfate => Sulfite. Thioredoxin + 3'-Phosphoadenylyl sulfate <=> Thioredoxin disulfide + Sulfite + Adenosine 3',5'-bisphosphate (R02021, EC 1.8.4.8). Catalysed by phosphoadenosine phosphosulfate reductase: cysH (HEQ26_15670).
(4) Sulfite <=> Hydrogen sulfide. Hydrogen sulfide + 6 Oxidized ferredoxin + 3 H2O <=> Sulfite + 6 Reduced ferredoxin + 6 H+ (R00859, EC 1.8.7.1). Catalysed by sulfite reductase (ferredoxin): sir (HEQ26_00280).

[Further reactions]
L-Homoserine => O-Succinyl-L-homoserine. Succinyl-CoA + L-Homoserine <=> CoA + O-Succinyl-L-homoserine (R01777, EC 2.3.1.46). Catalysed by homoserine O-acetyltransferase/O-succinyltransferase: metX (HEQ26_02970).
Alkanesulfonate => Sulfite. Alkanesulfonate + Reduced FMN + Oxygen <=> Aldehyde + FMN + Sulfite + H2O (R07210, EC 1.14.14.5). Catalysed by FMN reductase: ssuE (HEQ26_03115); alkanesulfonate monooxygenase: ssuD (HEQ26_03110).
Methanesulfonic acid => Sulfite. Methanesulfonic acid + Reduced FMN + Oxygen <=> FMN + Sulfite + H2O + Formaldehyde (R10206, EC 1.14.14.34, 1.14.14.5). Catalysed by FMN reductase: ssuE; alkanesulfonate monooxygenase: ssuD.

[Other genes on the map]
cysT (HEQ26_17095): sulfate/thiosulfate transport system permease protein [K02046]
ssuC (HEQ26_03105): sulfonate transport system permease protein [K15554]
HEQ26_17090: sulfate ABC transporter substrate-binding protein [K23163]

This pathway is Sulfur metabolism - Dolichospermum sp. DL01.
KEGG pathway doc00920
Class: Metabolism > Energy metabolism

[Modules complete in this genome]
Cysteine biosynthesis, serine => cysteine (M00021)
